Path2Models BMID000000140459: Propanoate metabolism
Organism: Bifidobacterium longum (strain NCC 2705)
9 reactions and 11 genes.
The model assigns no subsystems; reactions are grouped by the KEGG pathway of their KEGG reaction, so a group may be only a fragment of its pathway. Arrows are two-way because the pipeline did not curate directions.

- H(+) + NADH(2-) + (S)-lactaldehyde ⇌ propane-1,2-diol + NAD(+) in the intracellular. Propane-1,2-diol:NAD+ oxidoreductase (EC 1.1.1.77), encoded by BL1673.
- H(+) + NADH(2-) + 2-oxobutanoate ⇌ 2-hydroxybutyrate + NAD(+) in the intracellular. 2-Hydroxybutyrate:NAD+ oxidoreductase (EC 1.1.1.27), encoded by BL0710 or BL1308.
- H(+) + NADH(2-) + propanal ⇌ propan-1-ol + NAD(+) in the intracellular. Propane-1,3-diol:NAD+ 1-oxidoreductase (EC 1.1.1.1, 1.1.1.202), encoded by MetaCyc_GI1E_758_MONOMER or MetaCyc_GI1E_1560_MONOMER.
- ATP + propionate ⇌ propanoyl phosphate + ADP in the intracellular. ATP:propanoate phosphotransferase (EC 2.7.2.1, 2.7.2.15), encoded by BL0969.
- CoA + propanoyl phosphate ⇌ propionyl-CoA(4-) + phosphate in the intracellular. propanoyl-CoA:phosphate propanoyltransferase (EC 2.3.1.8, 2.3.1.n10), encoded by BL0968.
- formate + propionyl-CoA(4-) ⇌ CoA + 2-oxobutanoate in the intracellular. propanoyl-CoA:formate C-propanoyltransferase (EC 2.3.1.54), encoded by BL0951.
- H(+) + malonyl-CoA(5-) + ADP + phosphate ⇌ acetyl-CoA(4-) + ATP + bicarbonate in the intracellular. Acetyl-CoA:carbon-dioxide ligase (ADP-forming) (EC 6.4.1.2), encoded by BL1535.
- ADP + phosphate + succinyl-CoA(5-) ⇌ CoA + succinate(2-) + ATP in the intracellular. Succinate:CoA ligase (ADP-forming) (EC 6.2.1.4, 6.2.1.5), encoded by BL0732 or BL0733.
- H(+) + CoA + succinate(2-) + GTP ⇌ GDP(2-) + phosphate + succinyl-CoA(5-) in the intracellular. Succinate:CoA ligase (GDP-forming) (EC 6.2.1.4), encoded by BL0732 or BL0733.